One subsystem of Pseudomonas_aeruginosa_F30658_SEED_model (liaochen1988/Source_code_for_Pseudomonas_Metabolomics_Paper), a genome-scale metabolic model of Pseudomonas aeruginosa: 10 reactions and 10 genes.
The model file names no subsystems; reactions are grouped by the subsystem or pathway that their identifiers have in BiGG, VMH, KEGG or MetaCyc, so a group may be only a fragment of its pathway.

1. CDPglucose 4,6-hydro-lyase, EC 4.2.1.45
   CDP-glucose => H2O + CDP-4-dehydro-6-deoxy-D-glucose  (cytosol_0)
   Genes: fig|287.6614.peg.6367

2. N-Acetyl-D-glucosamine-6-phosphate amidohydrolase, EC 3.5.1.25
   H2O + N-Acetyl-D-glucosamine 6-phosphate <=> Acetate + D-Glucosamine phosphate  (cytosol_0)
   Genes: fig|287.6614.peg.1346

3. D glucosamine 6 phosphate aminohydrolase ketol isomerizing, EC 3.5.99.6
   H2O + D-Glucosamine phosphate => NH3 + D-fructose-6-phosphate  (cytosol_0)
   Genes: fig|287.6614.peg.1345

4. D-Glucosamine 1-phosphate 1,6-phosphomutase, EC 5.4.2.10
   D-Glucosamine1-phosphate <=> D-Glucosamine phosphate  (cytosol_0)
   Genes: fig|287.6614.peg.5951

5. N-Acetyl-D-glucosamine 6-phosphate 2-epimerase, EC 5.1.3.9
   N-Acetyl-D-glucosamine 6-phosphate <=> N-Acetylmannosamine 6-phosphate  (cytosol_0)
   Genes: fig|287.6614.peg.4565

6. UDP-N-acetylmuramate:NADP+ oxidoreductase, EC 1.1.1.158, 1.3.1.98
   NADP + UDP-MurNAc <=> NADPH + H+ + UDP-N-acetylglucosamine enolpyruvate  (cytosol_0)
   Genes: fig|287.6614.peg.2198

7. Phosphoenolpyruvate UDP N acetyl D glucosamine 1 carboxyvinyl transferase, EC 2.5.1.7
   UDP-N-acetylglucosamine + Phosphoenolpyruvate <=> Phosphate + UDP-N-acetylglucosamine enolpyruvate  (cytosol_0)
   Genes: fig|287.6614.peg.5423

8. Acetyl-CoA:D-glucosamine-1-phosphate N-acetyltransferase, EC 2.3.1.157
   Acetyl-CoA + D-Glucosamine1-phosphate => CoA + H+ + N-Acetyl-D-glucosamine1-phosphate  (cytosol_0)
   Genes: fig|287.6614.peg.6934 and fig|287.6614.peg.6934

9. UTP:N-acetyl-alpha-D-glucosamine-1-phosphate uridylyltransferase, EC 2.7.7.23
   UTP + N-Acetyl-D-glucosamine1-phosphate <=> PPi + UDP-N-acetylglucosamine  (cytosol_0)
   Genes: fig|287.6614.peg.6934 and fig|287.6614.peg.6934

10. UDP-N-acetyl-D-glucosamine 4-epimerase, EC 5.1.3.2, 5.1.3.7
   UDP-N-acetylglucosamine <=> UDP-N-acetyl-D-galactosamine  (cytosol_0)
   Genes: fig|287.6614.peg.2028 or fig|287.6614.peg.932

Genes: fig|287.6614.peg.6367, fig|287.6614.peg.2028, fig|287.6614.peg.932, fig|287.6614.peg.1346, fig|287.6614.peg.1345, fig|287.6614.peg.4565, fig|287.6614.peg.2198, fig|287.6614.peg.5423, fig|287.6614.peg.6934, fig|287.6614.peg.5951

Subsystem: Amino sugar and nucleotide sugar metabolism